sucrose biosynthesis III in an organism or community that the file does not name
Subsystem of SRR22360817_bin.7 (ParkinsonLab/Chicken_microbiome), a genome-scale metabolic model of an organism or community that the file does not name. It holds 4 reactions and 1 gene.

1. D-glucose-6-phosphate aldose-ketose-isomerase, EC 5.3.1.9
   D-glucose-6-phosphate ⇌ D-fructose-6-phosphate  (cytosol)
   Genes: k141_113507_80_1099

2. beta-D-Glucose 6-phosphate ketol-isomerase, EC 5.3.1.9
   beta-D-Glucose 6-phosphate ⇌ D-fructose-6-phosphate  (cytosol)
   Genes: k141_113507_80_1099

3. alpha-D-Glucose 6-phosphate ketol-isomerase, EC 5.3.1.9
   D-glucose-6-phosphate ⇌ beta-D-Glucose 6-phosphate  (cytosol)
   Genes: k141_113507_80_1099

4. alpha-D-Glucose 6-phosphate ketol-isomerase, EC 5.3.1.9
   6-O-phosphonato-alpha-D-glucopyranose ⇌ 6-O-phosphonato-beta-D-fructofuranose  (cytosol)
   Genes: k141_113507_80_1099